Cardiolipin Biosynthesis CL(16:0/22:6(4Z,7Z,10Z,13Z,16Z,19Z)/18:1(11Z)/22:6(4Z,7Z,10Z,13Z,16Z,19Z)) (SMP0068910, PW069923)

Organism: Mus musculus
Category: Metabolic

Summary
Cardiolipin (CL) is an important component of the inner mitochondrial membrane where it constitutes about 20% of the total lipid composition. It is essential for the optimal function of numerous enzymes that are involved in mitochondrial energy metabolism (Wikipedia). Cardiolipin biosynthesis occurs mainly in the mitochondria, but there also exists an alternative synthesis route for CDP-diacylglycerol that takes place in the endoplasmic reticulum. This second route may supplement this pathway. All membrane-localized enzymes are coloured dark green in the image. First, dihydroxyacetone phosphate (or glycerone phosphate) from glycolysis is used by the cytosolic enzyme glycerol-3-phosphate dehydrogenase [NAD(+)] to synthesize sn-glycerol 3-phosphate. Second, the mitochondrial outer membrane enzyme glycerol-3-phosphate acyltransferase esterifies an acyl-group to the sn-1 position of sn-glycerol 3-phosphate to form 1-acyl-sn-glycerol 3-phosphate (lysophosphatidic acid or LPA). Third, the enzyme 1-acyl-sn-glycerol-3-phosphate acyltransferase converts LPA into phosphatidic acid (PA or 1,2-diacyl-sn-glycerol 3-phosphate) by esterifying an acyl-group to the sn-2 position of the glycerol backbone. PA is then transferred to the inner mitochondrial membrane to continue cardiolipin synthesis. Fourth, magnesium-dependent phosphatidate cytidylyltransferase catalyzes the conversion of PA into CDP-diacylglycerol. Fifth, CDP-diacylglycerol--glycerol-3-phosphate 3-phosphatidyltransferase synthesizes phosphatidylglycerophosphate (PGP). Sixth, phosphatidylglycerophosphatase and protein-tyrosine phosphatase dephosphorylates PGP to form phosphatidylglycerol (PG). Last, cardiolipin synthase catalyzes the synthesis of cardiolipin by transferring a phosphatidyl group from a second CDP-diacylglycerol to PG. It requires a divalent metal cation cofactor.

Proteins
Glycerol-3-phosphate acyltransferase 1, mitochondrial (Gpam, Q61586); Phosphatidylglycerophosphatase and protein-tyrosine phosphatase 1 (Ptpmt1, Q66GT5); CDP-diacylglycerol--glycerol-3-phosphate 3-phosphatidyltransferase, mitochondrial (Pgs1, Q8BHF7); Phosphatidate cytidylyltransferase 2 (Cds2, Q99L43); 1-acyl-sn-glycerol-3-phosphate acyltransferase epsilon (Agpat5, Q9D1E8); Cardiolipin synthase (CMP-forming) (Crls1, Q80ZM8); Glycerol-3-phosphate dehydrogenase [NAD(+)], cytoplasmic (Gpd1, P13707)

Metabolites
CDP-DG(16:0/22:6(4Z,7Z,10Z,13Z,16Z,19Z)); CDP-DG(18:1(11Z)/22:6(4Z,7Z,10Z,13Z,16Z,19Z)); CL(16:0/22:6(4Z,7Z,10Z,13Z,16Z,19Z)/18:1(11Z)/22:6(4Z,7Z,10Z,13Z,16Z,19Z)); Coenzyme A; Cytidine monophosphate; Cytidine triphosphate; Dihydroxyacetone phosphate; Docosahexaenoyl-CoA; Glycerol 3-phosphate; Hydrogen Ion; LPA(16:0/0:0); NAD; NADH; PA(16:0/22:6(4Z,7Z,10Z,13Z,16Z,19Z)); PG(16:0/22:6(4Z,7Z,10Z,13Z,16Z,19Z)); PGP(16:0/22:6(4Z,7Z,10Z,13Z,16Z,19Z)); Palmityl-CoA; Phosphate; Pyrophosphate; Water

Reactions
1. NADH + Dihydroxyacetone phosphate + Hydrogen Ion => NAD + Glycerol 3-phosphate; catalyst: Glycerol-3-phosphate dehydrogenase [NAD(+)], cytoplasmic (Gpd1)
2. Palmityl-CoA + Glycerol 3-phosphate => Coenzyme A + LPA(16:0/0:0); catalyst: Glycerol-3-phosphate acyltransferase 1, mitochondrial (Gpam)
3. Docosahexaenoyl-CoA + LPA(16:0/0:0) => Coenzyme A + PA(16:0/22:6(4Z,7Z,10Z,13Z,16Z,19Z)); catalyst: 1-acyl-sn-glycerol-3-phosphate acyltransferase epsilon (Agpat5)
4. Transport: PA(16:0/22:6(4Z,7Z,10Z,13Z,16Z,19Z)) [Mitochondrial Outer Membrane] => PA(16:0/22:6(4Z,7Z,10Z,13Z,16Z,19Z)) [Mitochondrial Inner Membrane]
5. Cytidine triphosphate + PA(16:0/22:6(4Z,7Z,10Z,13Z,16Z,19Z)) => CDP-DG(16:0/22:6(4Z,7Z,10Z,13Z,16Z,19Z)) + Pyrophosphate; catalyst: Phosphatidate cytidylyltransferase 2 (Cds2); EC 2.7.7.41
6. CDP-DG(16:0/22:6(4Z,7Z,10Z,13Z,16Z,19Z)) + Glycerol 3-phosphate => Cytidine monophosphate + PGP(16:0/22:6(4Z,7Z,10Z,13Z,16Z,19Z)); catalyst: CDP-diacylglycerol--glycerol-3-phosphate 3-phosphatidyltransferase, mitochondrial (Pgs1); EC 2.7.8.5
7. Water + PGP(16:0/22:6(4Z,7Z,10Z,13Z,16Z,19Z)) => PG(16:0/22:6(4Z,7Z,10Z,13Z,16Z,19Z)) + Phosphate; catalyst: Phosphatidylglycerophosphatase and protein-tyrosine phosphatase 1 (Ptpmt1)
8. CDP-DG(18:1(11Z)/22:6(4Z,7Z,10Z,13Z,16Z,19Z)) + PG(16:0/22:6(4Z,7Z,10Z,13Z,16Z,19Z)) => Cytidine monophosphate + CL(16:0/22:6(4Z,7Z,10Z,13Z,16Z,19Z)/18:1(11Z)/22:6(4Z,7Z,10Z,13Z,16Z,19Z)); catalyst: Cardiolipin synthase (CMP-forming) (Crls1)

Linked pathways
Glycolysis via Dihydroxyacetone phosphate